H. lacustris strain nies (asaldivar93/haematococcus_lacustris): G Demand
Organism: an organism or community that the file does not name
26 reactions.

Boundary reactions, chloroplast, leaves the system: Apotransferrin; Isocitrate; Sodium; Nitric oxide; photon (417 to 472 nm, indigo/blue); Photon (451 to 526 nm, blue/green); photon (608 to 666 nm, orange/red).

Boundary reactions, cytoplasm, leaves the system: Asn(-b1)GlcNAc(4-b1)GlcNAc(4-b1)Man[(6-a1)Man](3-a1)Man; Calcitriol; Ferricytochrome b5; Homocarnosine; L-Leucyl-tRNA(Leu); Sodium; photon (281 to 306 nm, UVB).

Boundary reactions, mitochondrion, leaves the system: (R)-3-Hydroxybutanoate; L-Glutamate 5-semialdehyde; Sodium; Ureidoglycine; (-)-Ureidoglycolate.

Boundary reactions, glyoxysome, leaves the system: (R)-3-Hydroxybutanoate; Sodium.

Boundary reactions, thylakoid, leaves the system: O2 (Dummy metabolite to resolve Type IV path); photon (406 to 454 nm, indigo/blue); photon (378 to 482 nm, violet/blue); photon (659 to 684 nm, red); photon (662 to 691 nm, red).